One subsystem of Rectum.out.p_ctg.gfa.seq.fa.len.linear.fa.bin.1402 (ParkinsonLab/ChickenGIT_modeling), a genome-scale metabolic model of an organism or community that the file does not name: 5 reactions and 3 genes.

1. Phenylethylalcohol:NAD+ oxidoreductase, EC 1.1.1.1
   NAD + 2-phenylethanol <=> H+ + NADH + alpha-Tolualdehyde  (cytosol)
   Genes: Rectum_out_p_ctg_gfa_seq_fa_len_linear_f_172531_174447 or Rectum_out_p_ctg_gfa_seq_fa_len_linear_f_903192_902044
   KEGG R02611; MetaNetX MNXR95722

2. 4-Hydroxyphenylethanol:NAD+ oxidoreductase, EC 1.1.1.1
   NAD + Tyrosol <=> H+ + NADH + 4-Hydroxyphenylacetaldehyde  (cytosol)
   Genes: Rectum_out_p_ctg_gfa_seq_fa_len_linear_f_172531_174447 or Rectum_out_p_ctg_gfa_seq_fa_len_linear_f_903192_902044
   KEGG R04304; MetaNetX MNXR108795

3. p-Methylbenzaldehyde:NADP+ oxidoreductase, EC 1.2.1.28
   H2O + NADP + p-Tolualdehyde <=> 2 H+ + NADPH + Toluate  (cytosol)
   Genes: Rectum_out_p_ctg_gfa_seq_fa_len_linear_f_113612_115015
   KEGG R05289; MetaNetX MNXR109459

4. rxn03934, EC 1.2.1.28
   H2O + NADP + o-Tolualdehyde <=> 2 H+ + NADPH + o-Toluate  (cytosol)
   Genes: Rectum_out_p_ctg_gfa_seq_fa_len_linear_f_113612_115015
   KEGG R05663; MetaNetX MNXR109745

5. rxn03935, EC 1.2.1.28
   H2O + NADP + m-Tolualdehyde <=> 2 H+ + NADPH + m-toluate  (cytosol)
   Genes: Rectum_out_p_ctg_gfa_seq_fa_len_linear_f_113612_115015
   KEGG R05664; MetaNetX MNXR109746

Genes: Rectum_out_p_ctg_gfa_seq_fa_len_linear_f_172531_174447, Rectum_out_p_ctg_gfa_seq_fa_len_linear_f_903192_902044, Rectum_out_p_ctg_gfa_seq_fa_len_linear_f_113612_115015

Subsystem: 2,5-xylenol and 3,5-xylenol degradation